One subsystem of Path2Models BMID000000141248, a genome-scale metabolic model of Methanoregula boonei (strain 6A8): 1 reaction and 3 genes.
The model assigns no subsystems; reactions are grouped by the KEGG pathway of their KEGG reaction, so a group may be only a fragment of its pathway. Arrows are two-way because the pipeline did not curate directions.

1. UDP-glucose:NAD+ 6-oxidoreductase, EC 1.1.1.22
   H2O + UDP-D-glucose(2-) + 2 NAD(+) <=> 3 H(+) + 2 NADH(2-) + UDP-alpha-D-glucuronate(3-)  (intracellular)
   Genes: MBOO_RS09175 [Mboo_1764] or MetaCyc_GH2T_1866_MONOMER or MetaCyc_GH2T_1794_MONOMER
   KEGG R00286

Genes: MBOO_RS09175, MetaCyc_GH2T_1866_MONOMER, MetaCyc_GH2T_1794_MONOMER

Subsystem: Ascorbate and aldarate metabolism